Aliivibrio_salmonicida_A_A25_bc69_testmultiplegenomes (TheMEMOLab/SalmonMicrobialGenomeAtlas_SMGA): Histidine metabolism
Organism: Aliivibrio salmonicida
15 reactions and 15 genes.

- ATP + 5-Phospho-alpha-D-ribose 1-diphosphate => Diphosphate + 1-(5-Phosphoribosyl)-ATP in the cytosol. ATP phosphoribosyltransferase (EC 2.4.2.17), encoded by Aliivibrio_salmonicida_A_A25_bc69__testmultiplegenomes.RAST.CDS.1798.
- Water + 1-(5-Phosphoribosyl)-ATP => proton + Diphosphate + 1-(5-Phosphoribosyl)-AMP in the cytosol. phosphoribosyl-ATP pyrophosphatase (EC 3.6.1.31), encoded by Aliivibrio_salmonicida_A_A25_bc69__testmultiplegenomes.RAST.CDS.1791.
- Water + 1-(5-Phosphoribosyl)-AMP => 1-(5-Phosphoribosyl)-5-[(5-phosphoribosylamino)methylideneamino]imidazole-4-carboxamide in the cytosol. phosphoribosyl-AMP cyclohydrolase (EC 3.5.4.19), encoded by Aliivibrio_salmonicida_A_A25_bc69__testmultiplegenomes.RAST.CDS.1791.
- 1-(5-Phosphoribosyl)-5-[(5-phosphoribosylamino)methylideneamino]imidazole-4-carboxamide <=> 5-[(5-phospho-1-deoxyribulos-1-ylamino)methylideneamino]-1-(5-phosphoribosyl)imidazole-4-carboxamide in the cytosol. 1-(5-phosphoribosyl)-5-[(5-phosphoribosylamino)methylideneamino)imidazole-4-carboxamide isomerase (EC 5.3.1.16), encoded by Aliivibrio_salmonicida_A_A25_bc69__testmultiplegenomes.RAST.CDS.1793.
- L-glutamine + 5-[(5-phospho-1-deoxyribulos-1-ylamino)methylideneamino]-1-(5-phosphoribosyl)imidazole-4-carboxamide => 5-Amino-1-(5-Phospho-D-ribosyl)imidazole-4-carboxamide + D-erythro-1-(Imidazol-4-yl)glycerol 3-phosphate + L-glutamate + proton in the cytosol. Imidazole-glycerol-3-phosphate synthase (EC 2.4.2.-, 4.1.3.-, 4.3.2.), encoded by Aliivibrio_salmonicida_A_A25_bc69__testmultiplegenomes.RAST.CDS.1794 or Aliivibrio_salmonicida_A_A25_bc69__testmultiplegenomes.RAST.CDS.1792.
- D-erythro-1-(Imidazol-4-yl)glycerol 3-phosphate => Water + 3-(Imidazol-4-yl)-2-oxopropyl phosphate in the cytosol. imidazoleglycerol-phosphate dehydratase (EC 4.2.1.19), encoded by Aliivibrio_salmonicida_A_A25_bc69__testmultiplegenomes.RAST.CDS.1795.
- 2-Oxoglutarate + L-Histidinol phosphate <=> L-glutamate + 3-(Imidazol-4-yl)-2-oxopropyl phosphate in the cytosol. Histidinol-phosphate aminotransferase (EC 2.6.1.9), encoded by Aliivibrio_salmonicida_A_A25_bc69__testmultiplegenomes.RAST.CDS.1796.
- Water + L-Histidinol phosphate => L-Histidinol + hydrogenphosphate in the cytosol. histidinol-phosphatase (EC 3.1.3.15), encoded by Aliivibrio_salmonicida_A_A25_bc69__testmultiplegenomes.RAST.CDS.1795.
- L-Histidinol + Nicotinamide adenine dinucleotide <=> proton + L-Histidinal + Nicotinamide adenine dinucleotide - reduced in the cytosol. L-histidinol:NAD+ oxidoreductase, encoded by Aliivibrio_salmonicida_A_A25_bc69__testmultiplegenomes.RAST.CDS.1797.
- Water + L-Histidinal + Nicotinamide adenine dinucleotide => 2 proton + L-histidine + Nicotinamide adenine dinucleotide - reduced in the cytosol. L-histidinal:NAD+ oxidoreductase, encoded by Aliivibrio_salmonicida_A_A25_bc69__testmultiplegenomes.RAST.CDS.1797.
- L-histidine => Ammonium + Urocanate in the cytosol. Histidase, encoded by Aliivibrio_salmonicida_A_A25_bc69__testmultiplegenomes.RAST.CDS.2976.
- Water + Urocanate => 4-Imidazolone-5-propanoate in the cytosol. Urocanase (EC 4.2.1.49), encoded by Aliivibrio_salmonicida_A_A25_bc69__testmultiplegenomes.RAST.CDS.2977.
- 4-Imidazolone-5-propanoate + Water => N-Formimidoyl-L-glutamate + proton in the cytosol. Imidazolonepropionase (EC 3.5.2, 3.5.2.7), encoded by Aliivibrio_salmonicida_A_A25_bc69__testmultiplegenomes.RAST.CDS.2979.
- N-Formimidoyl-L-glutamate + Water + proton => Formamide + L-glutamate in the cytosol. formimidoylglutamase (EC 3.5.3.8), encoded by Aliivibrio_salmonicida_A_A25_bc69__testmultiplegenomes.RAST.CDS.2978.
- Water + imidazole-4-acetaldehyde + Nicotinamide adenine dinucleotide => 2 proton + imidazol-4-ylacetate + Nicotinamide adenine dinucleotide - reduced in the cytosol. Imidazole Acetaldeyde Dehydrogenase (EC 1.2.1.3), encoded by Aliivibrio_salmonicida_A_A25_bc69__testmultiplegenomes.RAST.CDS.1685 or Aliivibrio_salmonicida_A_A25_bc69__testmultiplegenomes.RAST.CDS.130 or Aliivibrio_salmonicida_A_A25_bc69__testmultiplegenomes.RAST.CDS.898.